Glutamate metabolism in Achromobacter xylosoxidans
Subsystem of Achromobacter xylosoxidans GCA_016728825.1 (cristalzucsd/Achromobacter_xylosoxidans), a genome-scale metabolic model of Achromobacter xylosoxidans. It holds 6 reactions and 12 genes.
The model file names no subsystems; reactions are grouped by the subsystem or pathway that their identifiers have in BiGG, VMH, KEGG or MetaCyc, so a group may be only a fragment of its pathway.

- H2O + L-Glutamine -> Ammonium + L-Glutamate in the periplasm. Glutaminase (EC 6.3.5.2, 4.3.3.6, 6.3.5.5, 1.4.7.1, 6.3.5.4, 3.5.1.2, 6.3.4.2, 1.4.1.13, 3.5.1.38), encoded by (G_QQV15301__46__1 [QQV15301.1] and G_QQV15302__46__1 [QQV15302.1]) or G_QQV16996__46__1 [QQV16996.1] or G_QQV16516__46__1 [QQV16516.1] or G_QQV12699__46__1 [QQV12699.1] or G_QQV13857__46__1 [QQV13857.1] or G_QQV13858__46__1 [QQV13858.1] or G_QQV14374__46__1 [QQV14374.1].
- L-Glutamine + H2O -> Ammonium + L-Glutamate in the cytoplasm. Glutaminase (EC 6.3.5.2, 4.3.3.6, 6.3.5.5, 1.4.7.1, 6.3.5.4, 3.5.1.2, 6.3.4.2, 1.4.1.13, 3.5.1.38), encoded by (G_QQV15301__46__1 [QQV15301.1] and G_QQV15302__46__1 [QQV15302.1]) or G_QQV16996__46__1 [QQV16996.1] or G_QQV16516__46__1 [QQV16516.1] or G_QQV12699__46__1 [QQV12699.1] or G_QQV13857__46__1 [QQV13857.1] or G_QQV13858__46__1 [QQV13858.1] or G_QQV14374__46__1 [QQV14374.1].
- H+ + L-Glutamate -> 4-Aminobutanoate + CO2 in the cytoplasm. Glutamate Decarboxylase (EC 4.1.1.15), encoded by G_QQV16737__46__1 [QQV16737.1].
- NADP+ + L-Glutamate + H2O <-> 2-Oxoglutarate + H+ + Ammonium + NADPH in the cytoplasm. Glutamate dehydrogenase (NADP) (EC 1.4.1.13, 1.4.1.3, 1.4.1.4), encoded by G_QQV14824__46__1 [QQV14824.1] or G_QQV11873__46__1 [QQV11873.1] or (G_QQV15301__46__1 [QQV15301.1] and G_QQV15302__46__1 [QQV15302.1]).
- 2-Oxoglutarate + H+ + L-Glutamine + NADPH -> NADP+ + 2 L-Glutamate in the cytoplasm. Glutamate synthase (NADPH) (EC 1.4.1.13), encoded by G_QQV15301__46__1 [QQV15301.1] and G_QQV15302__46__1 [QQV15302.1].
- Ammonium + ATP + L-Glutamate -> H+ + ADP + Phosphate + L-Glutamine in the cytoplasm. Glutamine synthetase (EC 6.3.1.2), encoded by G_QQV12034__46__1 [QQV12034.1].